L_acidophilus_NCFM (cumbof/muODE): glutaryl-CoA degradation
Organism: an organism or community that the file does not name
20 reactions and 1 gene.

1. Succinyl-CoA:acetyl-CoA C-acyltransferase (rxn00598_c0), EC 2.3.1.16, 2.3.1.9
   CoA + 3-Oxoadipyl-CoA => Acetyl-CoA + Succinyl-CoA  (cytosol)
   Genes: NC_006814_3_598

2. Acetyl-CoA:acetyl-CoA C-acetyltransferase (rxn00178_c0), EC 2.3.1.16, 2.3.1.9
   2 Acetyl-CoA <=> CoA + Acetoacetyl-CoA  (cytosol)
   Genes: NC_006814_3_598

3. acetyl-CoA:propanoyl-CoA 2-C-acetyltransferase (rxn00676_c0), EC 2.3.1.16, 2.3.1.9
   Acetyl-CoA + Propionyl-CoA <=> CoA + 2-Methylacetoacetyl-CoA  (cytosol)
   Genes: NC_006814_3_598

4. butanoyl-CoA:acetyl-CoA C-butanoyltransferase (rxn00874_c0), EC 2.3.1.16, 2.3.1.9
   Acetyl-CoA + Butyryl-CoA <=> CoA + 3-Oxohexanoyl-CoA  (cytosol)
   Genes: NC_006814_3_598

5. Octanoyl-CoA:acetyl-CoA C-acyltransferase (rxn02680_c0), EC 2.3.1.16, 2.3.1.9
   Acetyl-CoA + Octanoyl-CoA <=> CoA + 3-Oxodecanoyl-CoA  (cytosol)
   Genes: NC_006814_3_598

6. myristoyl-CoA:acetylCoA C-myristoyltransferase (rxn02804_c0), EC 2.3.1.16, 2.3.1.9
   Acetyl-CoA + Myristoyl-CoA <=> CoA + 3-Oxopalmitoyl-CoA  (cytosol)
   Genes: NC_006814_3_598

7. Decanoyl-CoA:acetyl-CoA C-acyltransferase (rxn03243_c0), EC 2.3.1.16, 2.3.1.9
   Acetyl-CoA + Decanoyl-CoA <=> CoA + 3-Oxododecanoyl-CoA  (cytosol)
   Genes: NC_006814_3_598

8. Hexanoyl-CoA:acetyl-CoA C-acyltransferase (rxn03248_c0), EC 2.3.1.16, 2.3.1.9
   Acetyl-CoA + Hexanoyl-CoA <=> CoA + 3-Oxooctanoyl-CoA  (cytosol)
   Genes: NC_006814_3_598

9. rxn03796 (rxn03796_c0), EC 2.3.1.16, 2.3.1.9
   CoA + Benzoyl acetyl-CoA <=> H+ + Acetyl-CoA + Benzoyl-CoA  (cytosol)
   Genes: NC_006814_3_598

10. Acyl-CoA:acetyl-CoA C-acyltransferase (rxn05831_c0), EC 2.3.1.16, 2.3.1.9
   Acetyl-CoA + Acyl-CoA <=> CoA + 3-Oxoacyl-CoA  (cytosol)
   Genes: NC_006814_3_598

11. Lauroyl-CoA:acetyl-CoA C-acyltransferase (rxn06510_c0), EC 2.3.1.16, 2.3.1.9
   Acetyl-CoA + Lauroyl-CoA <=> CoA + 3-Oxotetradecanoyl-CoA  (cytosol)
   Genes: NC_006814_3_598

12. rxn07681 (rxn07681_c0), EC 2.3.1.16, 2.3.1.9
   Acetyl-CoA + OPC6-CoA <=> CoA + 3-Oxo-OPC8-CoA  (cytosol)
   Genes: NC_006814_3_598

13. rxn07685 (rxn07685_c0), EC 2.3.1.16, 2.3.1.9
   Acetyl-CoA + OPC4-CoA <=> CoA + 3-Oxo-OPC6-CoA  (cytosol)
   Genes: NC_006814_3_598

14. rxn07689 (rxn07689_c0), EC 2.3.1.16, 2.3.1.9
   Acetyl-CoA + (+)-7-Isojasmonic acid CoA <=> CoA + 3-Oxo-OPC4-CoA  (cytosol)
   Genes: NC_006814_3_598

15. rxn07727 (rxn07727_c0), EC 2.3.1.16, 2.3.1.9
   Acetyl-CoA + (4Z,7Z,10Z,13Z,16Z,19Z)-Docosahexaenoyl-CoA <=> CoA + (6Z,9Z,12Z,15Z,18Z,21Z)-3-Oxotetracosahexa-6,9,12,15,18,21-enoyl-CoA  (cytosol)
   Genes: NC_006814_3_598

16. rxn07743 (rxn07743_c0), EC 2.3.1.16, 2.3.1.9
   Acetyl-CoA + (4Z,7Z,10Z,13Z,16Z)-Docosapentaenoyl-CoA <=> CoA + (6Z,9Z,12Z,15Z,18Z)-3-Oxotetracosapenta-6,9,12,15,18-enoyl-CoA  (cytosol)
   Genes: NC_006814_3_598

17. 7-methyl-3-oxo-6-octenoyl-CoA:acetyl-CoA C-acyltransferase (rxn07880_c0), EC 2.3.1.16, 2.3.1.9
   CoA + 7-Methyl-3-oxo-6-octenoyl-CoA <=> Acetyl-CoA + 5-Methylhex-4-enoyl-CoA  (cytosol)
   Genes: NC_006814_3_598

18. 3-methylcrotonyl-CoA:acetyl-CoA C-acyltransferase (rxn07884_c0), EC 2.3.1.16, 2.3.1.9
   CoA + 5-Methyl-3-oxo-4-hexenoyl-CoA <=> H+ + Acetyl-CoA + Dimethylacryloyl-CoA  (cytosol)
   Genes: NC_006814_3_598

19. acetyl-CoA C-acyltransferase, putative / 3-ketoacyl-CoA thiolase, putative (rxn03288_c0), EC 2.3.1.16, 2.3.1.9
   CoA + 3alpha,7alpha-Dihydroxy-5beta-24-oxocholestanoyl-CoA => Propionyl-CoA + Chenodeoxyglycocholoyl-CoA  (cytosol)
   Genes: NC_006814_3_598

20. 3-ketoacyl-CoA thiolase (rxn08767_c0), EC 2.3.1.16, 2.3.1.9
   CoA + 3-Oxostearoyl-CoA => H+ + Acetyl-CoA + Palmitoyl-CoA  (cytosol)
   Genes: NC_006814_3_598